output_orthofinder_from_ec042 (PaulineGHG/aucomana): pyridine nucleotide cycling (plants)
Organism: an organism or community that the file does not name
6 reactions and 9 genes.

1. NADH pyrophosphatase (NADPYROPHOSPHAT-RXN)
   NAD+ + H2O → AMP + β-nicotinamide D-ribonucleotide + 2 H+  (cytosol)
   Genes: EcHS_A4230

2. 5'-nucleotidase (RXN-5841)
   β-nicotinamide D-ribonucleotide + H2O → 1-(β-D ribofuranosyl)nicotinamide + phosphate  (cytosol)
   Genes: (EcHS_A4608) or (EcHS_A0557) or (EcHS_A2440) or (EcHS_A2882)

3. pyrazinamidase/nicotinamidase (NICOTINAMID-RXN)
   nicotinamide + H2O → ammonium + nicotinate  (cytosol)
   Genes: EcHS_A1852

4. nicotinate phosphoribosyltransferase (NICOTINATEPRIBOSYLTRANS-RXN)
   nicotinate + ATP + 5-phospho-α-D-ribose 1-diphosphate + H2O → β-nicotinate D-ribonucleotide + diphosphate + ADP + phosphate  (cytosol)
   Genes: EcHS_A1039

5. nicotinate-nucleotide adenylyltransferase (NICONUCADENYLYLTRAN-RXN)
   β-nicotinate D-ribonucleotide + ATP + H+ → nicotinate adenine dinucleotide + diphosphate  (cytosol)
   Genes: EcHS_A0691

6. NH3-dependent NAD(+) synthetase (NAD-SYNTH-GLN-RXN)
   ATP + L-glutamine + nicotinate adenine dinucleotide + H2O → H+ + L-glutamate + AMP + diphosphate + NAD+  (cytosol)
   Genes: EcHS_A1822